One subsystem of AGORA2 Salmonella enterica subsp enterica serovar Heidelberg str SL476, a genome-scale metabolic model of Salmonella enterica subsp enterica serovar Heidelberg str SL476, version 2.01: 203 reactions and 65 genes (part 1 of 2).

- 1-Alkenyl-2-acylglycerol + CDPcholine ⇌ Choline plasmalogen + CMP + H+ in the cytosol. CDPcholine:1-alkenyl-2-acylglycerol cholinephosphotransferase, encoded by WP_000039997.1.
- 1-alkyl-sn-glycerol 3-phosphate(1-) + Acetyl-CoA + H+ ⇌ 2-Acetyl-1-alkyl-sn-glycero-3-phosphate + CoA in the cytosol. Acetyl-CoA:1-alkyl-sn-glycero-3-phosphate 2-O-acetyltransferase, encoded by WP_001263889.1 or SEHA_RS07400.
- 14-methyl-hexa-decanoyl-ACP + CoA ⇌ acyl carrier protein + fa12coa,Anteiso-C17:0 CoA Anteisoheptadecanoyl-CoA in the cytosol. 14-methyl-hexa-decanoyl-ACP[acyl-carrier-protein] transferase (EC 2.3.1.180), encoded by SEHA_RS06810. MetaNetX MNXR53361.
- 2-methylbutanoyl-CoA(4-) + acyl carrier protein ⇌ 2-methylbutanoyl-ACP,2-methylbutyryl-ACP + CoA in the cytosol. 2-methylbutanoyl-CoA[acyl-carrier-protein] transferase (EC 2.3.1.180), encoded by SEHA_RS06810. MetaNetX MNXR53357.
- 12-methyl-tetra-decanoyl-ACP + CoA ⇌ acyl carrier protein + fa4coa,Anteiso-C15:0 CoA Anteisopentadecanoyl-CoA in the cytosol. 12-methyl-tetra-decanoyl-ACP[acyl-carrier-protein] transferase (EC 2.3.1.180), encoded by SEHA_RS06810. MetaNetX MNXR53360.
- acyl carrier protein + isobutyryl-CoA(4-) ⇌ 2-methylpropionyl-ACP,isobutyryl-ACP + CoA in the cytosol. 2-methylpropionyl-CoA[acyl-carrier-protein] transferase (EC 2.3.1.180), encoded by SEHA_RS06810. MetaNetX MNXR53359.
- 14-methyl-pentadecanoyl-ACP + CoA ⇌ acyl carrier protein + fa6coa,Iso-C16:0 CoA Isohexadecanoyl-CoA in the cytosol. 14-methyl-pentadecanoyl-ACP[acyl-carrier-protein] transferase (EC 2.3.1.180), encoded by SEHA_RS06810. MetaNetX MNXR53365.
- 15-methyl-hexa-decanoyl-ACP + CoA ⇌ acyl carrier protein + fa11coa, Iso-C17:0 CoA Isoheptadecanoyl-CoA in the cytosol. 15-methyl-hexa-decanoyl-ACP[acyl-carrier-protein] transferase (EC 2.3.1.180), encoded by SEHA_RS06810. MetaNetX MNXR53363.
- 13-methyl-tetra-decanoyl-ACP + CoA ⇌ acyl carrier protein + fa3coa,Iso-C15:0 CoA Isopentadecanoyl-CoA in the cytosol. 13-methyl-tetra-decanoyl-ACP[acyl-carrier-protein] transferase (EC 2.3.1.180), encoded by SEHA_RS06810. MetaNetX MNXR53362.
- 12-methyl-tridecanoyl-ACP + CoA ⇌ acyl carrier protein + fa1coa,Iso-C14:0 CoA Isotetradecanoyl-CoA in the cytosol. 12-methyl-tridecanoyl-ACP[acyl-carrier-protein] transferase (EC 2.3.1.180), encoded by SEHA_RS06810. MetaNetX MNXR53364.
- acyl carrier protein + Isovaleryl-CoA ⇌ 3-methylbutanoyl-ACP,isovaleryl-ACP + CoA in the cytosol. 3-methylbutanoyl-CoA[acyl-carrier-protein] transferase (EC 2.3.1.180), encoded by SEHA_RS06810. MetaNetX MNXR53358.
- CoA + Palmitoyl-ACP (n-C16:0ACP) ⇌ acyl carrier protein + Palmitoyl-CoA (n-C16:0CoA) in the cytosol. hexadecanoyl-ACP[acyl-carrier-protein] transferase (EC 2.3.1.180), encoded by SEHA_RS06810. MetaNetX MNXR78083.
- CoA + Octadecanoyl-ACP (n-C18:0ACP) ⇌ acyl carrier protein + Stearoyl-CoA (n-C18:0CoA) in the cytosol. stearyl-ACP[acyl-carrier-protein] transferase (EC 2.3.1.180), encoded by SEHA_RS06810. MetaNetX MNXR53368.
- CoA + Myristoyl-ACP (n-C14:0ACP) ⇌ acyl carrier protein + Tetradecanoyl-CoA (n-C14:0CoA) in the cytosol. tetradecanoyl-ACP[acyl-carrier-protein] transferase (EC 2.3.1.180), encoded by SEHA_RS06810. MetaNetX MNXR53366.
- 1-tetradecanoyl-sn-glycerol 3-phosphate + Tetradecanoyl-CoA (n-C14:0CoA) → CoA + 1,2-ditetradecanoyl-sn-glycerol 3-phosphate in the cytosol. myristoyl-1-acylglycerol-3-phosphate O-acyltransferase (EC 2.3.1.51), encoded by SEHA_RS16725. MetaNetX MNXR94333.
- CTP + H+ + 1,2-ditetradecanoyl-sn-glycerol 3-phosphate → CDP-1,2-ditetradecanoylglycerol + Diphosphate in the cytosol. CDP-diacylglycerol synthetase (n-C14:0) (EC 2.7.7.41), encoded by WP_000922422.1 or SEHA_RS01745. MetaNetX MNXR82152.
- CDP-1,2-ditetradecanoylglycerol + H2O → CMP + 2 H+ + 1,2-ditetradecanoyl-sn-glycerol 3-phosphate in the cytosol. CDP-Diacylglycerol pyrophostatase (n-C14:0) (EC 3.6.1.26), encoded by SEHA_RS21300. MetaNetX MNXR81884.
- CDP-1,2-ditetradecanoylglycerol + Glycerol 3-phosphate → CMP + H+ + Phosphatidylglycerophosphate (ditetradecanoyl, n-C14:0) in the cytosol. Phosphatidylglycerol synthase (n-C14:0) (EC 2.7.8.5), encoded by SEHA_RS10860 or WP_001160192.1. MetaNetX MNXR69693.
- H2O + Phosphatidylglycerophosphate (ditetradecanoyl, n-C14:0) → Phosphatidylglycerol (ditetradecanoyl, n-C14:0) + phosphate in the cytosol. phosphatidylglycerol phosphate phosphatase (n-C14:0) (EC 3.1.3.27), encoded by (SEHA_RS03040 or WP_000154063.1) or (SEHA_RS09680 or WP_000948651.1). MetaNetX MNXR94243.
- 2 Phosphatidylglycerol (ditetradecanoyl, n-C14:0) ⇌ cardiolipin (tetratetradecanoyl, n-C14:0) + Glycerol in the cytosol. myristoyl-cardiolipin synthase (EC 2.7.8.-), encoded by SEHA_RS05015 or SEHA_RS09825. MetaNetX MNXR94338.
- 2 Phosphatidylglycerol (dihexadecanoyl, n-C16:0) ⇌ cardiolipin (tetrahexadecanoyl, n-C16:0) + Glycerol in the cytosol. palmitoyl-cardiolipin synthase (EC 2.7.8.-), encoded by SEHA_RS09825 or SEHA_RS05015. MetaNetX MNXR80553.
- 2 Phosphatidylglycerol (dioctadecanoyl, n-C18:0) ⇌ cardiolipin (tetraoctadecanoyl, n-C18:0) + Glycerol in the cytosol. stearoyl-cardiolipin synthase (EC 2.7.8.-), encoded by SEHA_RS05015 or SEHA_RS09825. MetaNetX MNXR80555.
- 2 Phosphatidylglycerol (12-methyl-tetradecanoyl, anteiso-C15) ⇌ cardiolipin (12-methyl-tetradecanoyl, anteiso-C15) + Glycerol in the cytosol. anteisopentadecanoyl-cardiolipin synthase (EC 2.7.8.-), encoded by SEHA_RS09825 or SEHA_RS05015. MetaNetX MNXR80560.
- 2 Phosphatidylglycerol (14-methyl-hexadecanoyl, anteiso-C17) ⇌ cardiolipin (14-methyl-hexadecanoyl, anteiso-C17) + Glycerol in the cytosol. anteisoheptadecanoyl-cardiolipin synthase (EC 2.7.8.-), encoded by SEHA_RS05015 or SEHA_RS09825. MetaNetX MNXR80557.
- 2 Phosphatidylglycerol (12-methyltridecanoyl, iso-C14) ⇌ cardiolipin (12-methyl-tridecanoyl, iso-C14) + Glycerol in the cytosol. isotetradecanoyl-cardiolipin synthase (EC 2.7.8.-), encoded by SEHA_RS09825 or SEHA_RS05015. MetaNetX MNXR80558.
- 2 Phosphatidylglycerol (13-methyltetradecanoyl, iso-C15) ⇌ cardiolipin (13-methyl-tetradecanoyl, iso-C15) + Glycerol in the cytosol. isopentadecanoyl-cardiolipin synthase (EC 2.7.8.-), encoded by SEHA_RS05015 or SEHA_RS09825. MetaNetX MNXR80559.
- 2 Phosphatidylglycerol (14-methylpentadecanoyl, iso-C16) ⇌ cardiolipin (14-methyl-pentadecanoyl, iso-C16) + Glycerol in the cytosol. isohexadecanoyl-cardiolipin synthase (EC 2.7.8.-), encoded by SEHA_RS05015 or SEHA_RS09825. MetaNetX MNXR80561.
- 2 Phosphatidylglycerol (15-methyl-hexadecanoyl, iso-C17) ⇌ cardiolipin (15-methyl-hexadecanoyl, iso-C17) + Glycerol in the cytosol. isoheptadecanoyl-cardiolipin synthase (EC 2.7.8.-), encoded by SEHA_RS09825 or SEHA_RS05015. MetaNetX MNXR80556.
- Glycerol + NAD+ → glycerone + H+ + NADH in the cytosol. Glycerol dehydrogenase (EC 1.1.1.6), encoded by (SEHA_RS21520 or WP_000258838.1 or SEHA_RS18660 or SEHA_RS03945 or WP_000374041.1) or (SEHA_RS03945 or WP_000374041.1 or SEHA_RS18660 or SEHA_RS21520 or WP_000258838.1). MetaNetX MNXR69172.
- ATP + Glycerol → ADP + Glycerol 3-phosphate + H+ in the cytosol. Glycerol Kinase (EC 2.7.1.30), encoded by SEHA_RS21405 or WP_000136809.1. Rhea 21647; KEGG R00847; MetaNetX MNXR100348.
- Dodecanoyl-ACP (n-C12:0ACP) + Glycerol 3-phosphate → 1-acyl-sn-glycerol 3-phosphate(2-) + acyl carrier protein in the cytosol. glycerol-3-phosphate acyltransferase (C12:0) (EC 2.3.1.15), encoded by (WP_001272784.1 or SEHA_RS22115) or (SEHA_RS06800 and SEHA_RS16895). MetaNetX MNXR55513.
- 1-acyl-sn-glycerol 3-phosphate(2-) + Dodecanoyl-ACP (n-C12:0ACP) → acyl carrier protein + 1,2-didodecanoyl-sn-glycerol 3-phosphate in the cytosol. 1-tetradecanoyl-sn-glycerol 3-phosphate O-acyltransferase (n-C12:0) (EC 2.3.1.51), encoded by SEHA_RS16725. MetaNetX MNXR68311.
- CTP + H+ + 1,2-didodecanoyl-sn-glycerol 3-phosphate → CDP-1,2-didodecanoylglycerol + Diphosphate in the cytosol. CDP-diacylglycerol synthetase (n-C12:0) (EC 2.7.7.41), encoded by SEHA_RS01745 or WP_000922422.1. MetaNetX MNXR68647.
- CDP-1,2-didodecanoylglycerol + H2O → CMP + 2 H+ + 1,2-didodecanoyl-sn-glycerol 3-phosphate in the cytosol. CDP-Diacylglycerol pyrophostatase (n-C12:0) (EC 3.6.1.26), encoded by SEHA_RS21300. MetaNetX MNXR68488.
- CDP-1,2-didodecanoylglycerol + Glycerol 3-phosphate → CMP + H+ + Phosphatidylglycerophosphate (didodecanoyl, n-C12:0) in the cytosol. Phosphatidylglycerol synthase (n-C12:0) (EC 2.7.8.5), encoded by SEHA_RS10860 or WP_001160192.1. MetaNetX MNXR69692.
- H2O + Phosphatidylglycerophosphate (didodecanoyl, n-C12:0) → Phosphatidylglycerol (didodecanoyl, n-C12:0) + phosphate in the cytosol. phosphatidylglycerol phosphate phosphatase (n-C14:0) (EC 3.1.3.27), encoded by (SEHA_RS03040 or WP_000154063.1) or (WP_000948651.1 or SEHA_RS09680). MetaNetX MNXR69680.
- CDP-1,2-didodecanoylglycerol + L-serine → CMP + H+ + phosphatidylserine (didodecanoyl, n-C12:0) in the cytosol. Phosphatidylserine syntase (n-C12:0) (EC 2.7.8.8), encoded by SEHA_RS14210. MetaNetX MNXR69812.
- H+ + phosphatidylserine (didodecanoyl, n-C12:0) → CO2 + phosphatidylethanolamine (didodecanoyl, n-C12:0) in the cytosol. Phosphatidylserine decarboxylase (n-C12:0) (EC 4.1.1.65), encoded by SEHA_RS23020. MetaNetX MNXR84034.
- 1-acyl-sn-glycerol 3-phosphate(2-) + H2O → laurate + Glycerol 3-phosphate + H+ in the cytosol. Lysophospholipase L1 (2-acylglycerophosphotidate, n-C12:0) (EC 3.1.1.5), encoded by SEHA_RS20790 or WP_000487686.1. MetaNetX MNXR3269.
- Glycerol 3-phosphate + Myristoyl-ACP (n-C14:0ACP) → 1-tetradecanoyl-sn-glycerol 3-phosphate + acyl carrier protein in the cytosol. glycerol-3-phosphate acyltransferase (C14:0) (EC 2.3.1.15), encoded by (SEHA_RS22115 or WP_001272784.1) or (SEHA_RS16895 and SEHA_RS06800). MetaNetX MNXR69065.
- 1-tetradecanoyl-sn-glycerol 3-phosphate + Myristoyl-ACP (n-C14:0ACP) → acyl carrier protein + 1,2-ditetradecanoyl-sn-glycerol 3-phosphate in the cytosol. 1-tetradecanoyl-sn-glycerol 3-phosphate O-acyltransferase (n-C14:0) (EC 2.3.1.51), encoded by SEHA_RS16725. MetaNetX MNXR81582.
- 1-tetradecanoyl-sn-glycerol 3-phosphate + H2O → Glycerol 3-phosphate + H+ + tetradecanoate (n-C14:0) in the cytosol. Lysophospholipase L1 (2-acylglycerophosphotidate, n-C14:0) (EC 3.1.1.5), encoded by WP_000487686.1 or SEHA_RS20790. MetaNetX MNXR3270.
- Glycerol 3-phosphate + cis-tetradec-7-enoyl-[acyl-carrier protein] (n-C14:1) → 1-tetradec-7-enoyl-sn-glycerol 3-phosphate + acyl carrier protein in the cytosol. glycerol-3-phosphate acyltransferase (C14:1) (EC 2.3.1.15), encoded by (WP_001272784.1 or SEHA_RS22115) or (SEHA_RS16895 and SEHA_RS06800). MetaNetX MNXR69066.
- 1-tetradec-7-enoyl-sn-glycerol 3-phosphate + cis-tetradec-7-enoyl-[acyl-carrier protein] (n-C14:1) → acyl carrier protein + 1,2-ditetradec-7-enoyl-sn-glycerol 3-phosphate in the cytosol. 1-tetradec-7-enoyl-sn-glycerol 3-phosphate O-acyltransferase (n-C14:1) (EC 2.3.1.51), encoded by SEHA_RS16725. MetaNetX MNXR68313.
- CTP + H+ + 1,2-ditetradec-7-enoyl-sn-glycerol 3-phosphate → CDP-1,2-ditetradec-7-enoylglycerol + Diphosphate in the cytosol. CDP-diacylglycerol synthetase (n-C14:1) (EC 2.7.7.41), encoded by WP_000922422.1 or SEHA_RS01745. MetaNetX MNXR68649.
- CDP-1,2-ditetradec-7-enoylglycerol + H2O → CMP + 2 H+ + 1,2-ditetradec-7-enoyl-sn-glycerol 3-phosphate in the cytosol. CDP-Diacylglycerol pyrophostatase (n-C14:1) (EC 3.6.1.26), encoded by SEHA_RS21300. MetaNetX MNXR68490.
- CDP-1,2-ditetradec-7-enoylglycerol + Glycerol 3-phosphate → CMP + H+ + Phosphatidylglycerophosphate (ditetradec-7-enoyl, n-C14:1) in the cytosol. Phosphatidylglycerol synthase (n-C14:1) (EC 2.7.8.5), encoded by SEHA_RS10860 or WP_001160192.1. MetaNetX MNXR69694.
- H2O + Phosphatidylglycerophosphate (ditetradec-7-enoyl, n-C14:1) → Phosphatidylglycerol (ditetradec-7-enoyl, n-C14:1) + phosphate in the cytosol. phosphatidylglycerol phosphate phosphatase (n-C14:1) (EC 3.1.3.27), encoded by (WP_000154063.1 or SEHA_RS03040) or (SEHA_RS09680 or WP_000948651.1). MetaNetX MNXR94244.
- CDP-1,2-ditetradec-7-enoylglycerol + L-serine → CMP + H+ + phosphatidylserine (ditetradec-7-enoyl, n-C14:1) in the cytosol. Phosphatidylserine syntase (n-C14:1) (EC 2.7.8.8), encoded by SEHA_RS14210. MetaNetX MNXR69814.
- H+ + phosphatidylserine (ditetradec-7-enoyl, n-C14:1) → CO2 + phosphatidylethanolamine (ditetradec-7-enoyl, n-C14:1) in the cytosol. Phosphatidylserine decarboxylase (n-C14:1) (EC 4.1.1.65), encoded by SEHA_RS23020. MetaNetX MNXR94266.
- 1-tetradec-7-enoyl-sn-glycerol 3-phosphate + H2O → Glycerol 3-phosphate + H+ + tetradecenoate (n-C14:1) in the cytosol. Lysophospholipase L1 (2-acylglycerophosphotidate, n-C14:1) (EC 3.1.1.5), encoded by WP_000487686.1 or SEHA_RS20790. MetaNetX MNXR69333.
- Glycerol 3-phosphate + Palmitoyl-ACP (n-C16:0ACP) → 1-hexadecanoyl-sn-glycerol 3-phosphate + acyl carrier protein in the cytosol. glycerol-3-phosphate acyltransferase (C16:0) (EC 2.3.1.15), encoded by (SEHA_RS22115 or WP_001272784.1) or (SEHA_RS16895 and SEHA_RS06800). MetaNetX MNXR69067.
- 1-hexadecanoyl-sn-glycerol 3-phosphate + Palmitoyl-CoA (n-C16:0CoA) → CoA + 1,2-dihexadecanoyl-sn-glycerol 3-phosphate in the cytosol. palmitoyl-1-acylglycerol-3-phosphate O-acyltransferase (EC 2.3.1.51), encoded by SEHA_RS16725. MetaNetX MNXR94332.
- CTP + H+ + 1,2-dihexadecanoyl-sn-glycerol 3-phosphate → CDP-1,2-dihexadecanoylglycerol + Diphosphate in the cytosol. CDP-diacylglycerol synthetase (n-C16:0) (EC 2.7.7.41), encoded by SEHA_RS01745 or WP_000922422.1. MetaNetX MNXR82153.
- CDP-1,2-dihexadecanoylglycerol + H2O → CMP + 2 H+ + 1,2-dihexadecanoyl-sn-glycerol 3-phosphate in the cytosol. CDP-Diacylglycerol pyrophostatase (n-C16:0) (EC 3.6.1.26), encoded by SEHA_RS21300. MetaNetX MNXR81885.
- CDP-1,2-dihexadecanoylglycerol + Glycerol 3-phosphate → CMP + H+ + Phosphatidylglycerophosphate (dihexadecanoyl, n-C16:0) in the cytosol. Phosphatidylglycerol synthase (n-C16:0) (EC 2.7.8.5), encoded by WP_001160192.1 or SEHA_RS10860. MetaNetX MNXR69695.
- H2O + Phosphatidylglycerophosphate (dihexadecanoyl, n-C16:0) → Phosphatidylglycerol (dihexadecanoyl, n-C16:0) + phosphate in the cytosol. phosphatidylglycerol phosphate phosphatase (n-C16:0) (EC 3.1.3.27), encoded by (WP_000154063.1 or SEHA_RS03040) or (SEHA_RS09680 or WP_000948651.1). MetaNetX MNXR69683.
- CDP-1,2-dihexadecanoylglycerol + L-serine → CMP + H+ + phosphatidylserine (dihexadecanoyl, n-C16:0) in the cytosol. Phosphatidylserine syntase (n-C16:0) (EC 2.7.8.8), encoded by SEHA_RS14210. MetaNetX MNXR69815.
- H+ + phosphatidylserine (dihexadecanoyl, n-C16:0) → CO2 + phosphatidylethanolamine (dihexadecanoyl, n-C16:0) in the cytosol. Phosphatidylserine decarboxylase (n-C16:0) (EC 4.1.1.65), encoded by SEHA_RS23020. MetaNetX MNXR69804.
- 1-hexadecanoyl-sn-glycerol 3-phosphate + Palmitoyl-ACP (n-C16:0ACP) → acyl carrier protein + 1,2-dihexadecanoyl-sn-glycerol 3-phosphate in the cytosol. 1-hexadecanoyl-sn-glycerol 3-phosphate O-acyltransferase (n-C16:0) (EC 2.3.1.51), encoded by SEHA_RS16725. MetaNetX MNXR81583.
- 1-hexadecanoyl-sn-glycerol 3-phosphate + H2O → Glycerol 3-phosphate + H+ + Hexadecanoate (n-C16:0) in the cytosol. Lysophospholipase L1 (2-acylglycerophosphotidate, n-C16:0) (EC 3.1.1.5), encoded by SEHA_RS20790 or WP_000487686.1. MetaNetX MNXR69334.
- Glycerol 3-phosphate + cis-hexadec-9-enoyl-[acyl-carrier protein] (n-C16:1) → 1-hexadec-9-enoyl-sn-glycerol 3-phosphate + acyl carrier protein in the cytosol. glycerol-3-phosphate acyltransferase (C16:1) (EC 2.3.1.15), encoded by (SEHA_RS22115 or WP_001272784.1) or (SEHA_RS06800 and SEHA_RS16895). MetaNetX MNXR82925.
- 1-hexadec-9-enoyl-sn-glycerol 3-phosphate + cis-hexadec-9-enoyl-[acyl-carrier protein] (n-C16:1) → acyl carrier protein + 1,2-dihexadec-9-enoyl-sn-glycerol 3-phosphate in the cytosol. 1-hexadec-7-enoyl-sn-glycerol 3-phosphate O-acyltransferase (n-C16:1) (EC 2.3.1.51), encoded by SEHA_RS16725. MetaNetX MNXR81585.
- CTP + H+ + 1,2-dihexadec-9-enoyl-sn-glycerol 3-phosphate → CDP-1,2-dihexadec-9-enoylglycerol + Diphosphate in the cytosol. CDP-diacylglycerol synthetase (n-C16:1) (EC 2.7.7.41), encoded by SEHA_RS01745 or WP_000922422.1. MetaNetX MNXR68652.
- CDP-1,2-dihexadec-9-enoylglycerol + H2O → CMP + 2 H+ + 1,2-dihexadec-9-enoyl-sn-glycerol 3-phosphate in the cytosol. CDP-Diacylglycerol pyrophostatase (n-C16:1) (EC 3.6.1.26), encoded by SEHA_RS21300. MetaNetX MNXR68493.
- CDP-1,2-dihexadec-9-enoylglycerol + Glycerol 3-phosphate → CMP + H+ + Phosphatidylglycerophosphate (dihexadec-9-enoyl, n-C16:1) in the cytosol. Phosphatidylglycerol synthase (n-C16:1) (EC 2.7.8.5), encoded by WP_001160192.1 or SEHA_RS10860. MetaNetX MNXR69697.
- H2O + Phosphatidylglycerophosphate (dihexadec-9-enoyl, n-C16:1) → Phosphatidylglycerol (dihexadec-9-enoyl, n-C16:1) + phosphate in the cytosol. phosphatidylglycerol phosphate phosphatase (n-C16:1) (EC 3.1.3.27), encoded by (WP_000154063.1 or SEHA_RS03040) or (SEHA_RS09680 or WP_000948651.1). MetaNetX MNXR69685.
- CDP-1,2-dihexadec-9-enoylglycerol + L-serine → CMP + H+ + phosphatidylserine (dihexadec-9-enoyl, n-C16:1) in the cytosol. Phosphatidylserine syntase (n-C16:1) (EC 2.7.8.8), encoded by SEHA_RS14210. MetaNetX MNXR69816.
- H+ + phosphatidylserine (dihexadec-9-enoyl, n-C16:1) → CO2 + phosphatidylethanolamine (dihexadec-9enoyl, n-C16:1) in the cytosol. Phosphatidylserine decarboxylase (n-C16:1) (EC 4.1.1.65), encoded by SEHA_RS23020. MetaNetX MNXR84036.
- 1-hexadec-9-enoyl-sn-glycerol 3-phosphate + H2O → Glycerol 3-phosphate + H+ + Hexadecenoate (n-C16:1) in the cytosol. Lysophospholipase L1 (2-acylglycerophosphotidate, n-C16:1) (EC 3.1.1.5), encoded by SEHA_RS20790 or WP_000487686.1. MetaNetX MNXR80380.
- Glycerol 3-phosphate + Octadecanoyl-ACP (n-C18:0ACP) → 1-octadecanoyl-sn-glycerol 3-phosphate + acyl carrier protein in the cytosol. glycerol-3-phosphate acyltransferase (C18:0) (EC 2.3.1.15), encoded by (WP_001272784.1 or SEHA_RS22115) or (SEHA_RS06800 and SEHA_RS16895). MetaNetX MNXR82926.
- 1-octadecanoyl-sn-glycerol 3-phosphate + Stearoyl-CoA (n-C18:0CoA) → CoA + 1,2-dioctadecanoyl-sn-glycerol 3-phosphate in the cytosol. stearoyl-1-acylglycerol-3-phosphate O-acyltransferase (EC 2.3.1.51), encoded by SEHA_RS16725. MetaNetX MNXR94334.
- CTP + H+ + 1,2-dioctadecanoyl-sn-glycerol 3-phosphate → CDP-1,2-dioctadecanoylglycerol + Diphosphate in the cytosol. CDP-diacylglycerol synthetase (n-C18:0) (EC 2.7.7.41), encoded by SEHA_RS01745 or WP_000922422.1. MetaNetX MNXR82154.
- CDP-1,2-dioctadecanoylglycerol + H2O → CMP + 2 H+ + 1,2-dioctadecanoyl-sn-glycerol 3-phosphate in the cytosol. CDP-Diacylglycerol pyrophostatase (n-C18:0) (EC 3.6.1.26), encoded by SEHA_RS21300. MetaNetX MNXR81886.
- CDP-1,2-dioctadecanoylglycerol + Glycerol 3-phosphate → CMP + H+ + Phosphatidylglycerophosphate (dioctadecanoyl, n-C18:0) in the cytosol. Phosphatidylglycerol synthase (n-C18:0) (EC 2.7.8.5), encoded by SEHA_RS10860 or WP_001160192.1. MetaNetX MNXR69698.
- H2O + Phosphatidylglycerophosphate (dioctadecanoyl, n-C18:0) → Phosphatidylglycerol (dioctadecanoyl, n-C18:0) + phosphate in the cytosol. phosphatidylglycerol phosphate phosphatase (n-C18:0) (EC 3.1.3.27), encoded by (WP_000154063.1 or SEHA_RS03040) or (SEHA_RS09680 or WP_000948651.1). MetaNetX MNXR69686.
- CDP-1,2-dioctadecanoylglycerol + L-serine → CMP + H+ + phosphatidylserine (dioctadecanoyl, n-C18:0) in the cytosol. Phosphatidylserine syntase (n-C18:0) (EC 2.7.8.8), encoded by SEHA_RS14210. MetaNetX MNXR69817.
- H+ + phosphatidylserine (dioctadecanoyl, n-C18:0) → CO2 + phosphatidylethanolamine (dioctadecanoyl, n-C18:0) in the cytosol. Phosphatidylserine decarboxylase (n-C18:0) (EC 4.1.1.65), encoded by SEHA_RS23020. MetaNetX MNXR69806.
- 1-octadecanoyl-sn-glycerol 3-phosphate + Octadecanoyl-ACP (n-C18:0ACP) → acyl carrier protein + 1,2-dioctadecanoyl-sn-glycerol 3-phosphate in the cytosol. 1-octadecanoyl-sn-glycerol 3-phosphate O-acyltransferase (n-C18:0) (EC 2.3.1.51), encoded by SEHA_RS16725. MetaNetX MNXR81586.
- 1-octadecanoyl-sn-glycerol 3-phosphate + H2O → Glycerol 3-phosphate + H+ + octadecanoate (n-C18:0) in the cytosol. Lysophospholipase L1 (2-acylglycerophosphotidate, n-C18:0) (EC 3.1.1.5), encoded by SEHA_RS20790 or WP_000487686.1. MetaNetX MNXR69336.
- Glycerol 3-phosphate + cis-octadec-11-enoyl-[acyl-carrier protein] (n-C18:1) → 1-octadec-11-enoyl-sn-glycerol 3-phosphate + acyl carrier protein in the cytosol. glycerol-3-phosphate acyltransferase (C18:1) (EC 2.3.1.15), encoded by (WP_001272784.1 or SEHA_RS22115) or (SEHA_RS06800 and SEHA_RS16895). MetaNetX MNXR82928.
- 1-octadec-11-enoyl-sn-glycerol 3-phosphate + cis-octadec-11-enoyl-[acyl-carrier protein] (n-C18:1) → acyl carrier protein + 1,2-dioctadec-11-enoyl-sn-glycerol 3-phosphate in the cytosol. 1-octadec-7-enoyl-sn-glycerol 3-phosphate O-acyltransferase (n-C18:1) (EC 2.3.1.51), encoded by SEHA_RS16725. MetaNetX MNXR81588.
- CTP + H+ + 1,2-dioctadec-11-enoyl-sn-glycerol 3-phosphate → CDP-1,2-dioctadec-11-enoylglycerol + Diphosphate in the cytosol. CDP-diacylglycerol synthetase (n-C18:1) (EC 2.7.7.41), encoded by WP_000922422.1 or SEHA_RS01745. MetaNetX MNXR68654.
- CDP-1,2-dioctadec-11-enoylglycerol + H2O → CMP + 2 H+ + 1,2-dioctadec-11-enoyl-sn-glycerol 3-phosphate in the cytosol. CDP-Diacylglycerol pyrophostatase (n-C18:1) (EC 3.6.1.26), encoded by SEHA_RS21300. MetaNetX MNXR68495.
- CDP-1,2-dioctadec-11-enoylglycerol + Glycerol 3-phosphate → CMP + H+ + Phosphatidylglycerophosphate (dioctadec-11-enoyl, n-C18:1) in the cytosol. Phosphatidylglycerol synthase (n-C18:1) (EC 2.7.8.5), encoded by WP_001160192.1 or SEHA_RS10860. MetaNetX MNXR69699.
- H2O + Phosphatidylglycerophosphate (dioctadec-11-enoyl, n-C18:1) → Phosphatidylglycerol (dioctadec-11-enoyl, n-C18:1) + phosphate in the cytosol. phosphatidylglycerol phosphate phosphatase (n-C18:1) (EC 3.1.3.27), encoded by (WP_000154063.1 or SEHA_RS03040) or (SEHA_RS09680 or WP_000948651.1). MetaNetX MNXR69687.
- CDP-1,2-dioctadec-11-enoylglycerol + L-serine → CMP + H+ + phosphatidylserine (dioctadec-11-enoyl, n-C18:1) in the cytosol. Phosphatidylserine syntase (n-C18:1) (EC 2.7.8.8), encoded by SEHA_RS14210. MetaNetX MNXR69818.
- H+ + phosphatidylserine (dioctadec-11-enoyl, n-C18:1) → CO2 + phosphatidylethanolamine (dioctadec-11-enoyl, n-C18:1) in the cytosol. Phosphatidylserine decarboxylase (n-C18:1) (EC 4.1.1.65), encoded by SEHA_RS23020. MetaNetX MNXR69807.
- 1-octadec-11-enoyl-sn-glycerol 3-phosphate + H2O → Glycerol 3-phosphate + H+ + octadecenoate (n-C18:1) in the cytosol. Lysophospholipase L1 (2-acylglycerophosphotidate, n-C18:1) (EC 3.1.1.5), encoded by WP_000487686.1 or SEHA_RS20790. MetaNetX MNXR69337.
- fa4coa,Anteiso-C15:0 CoA Anteisopentadecanoyl-CoA + Glycerol 3-phosphate + H+ → 1-anteisopentadecanoyl-sn-glycerol 3-phosphate (12-methyl-tetradecanoyl, anteiso-C15) + CoA in the cytosol. anteisopentadecanoyl-glycerol-3-phosphate O-acyltransferase (EC 2.3.1.15), encoded by (SEHA_RS22115 or WP_001272784.1) or (SEHA_RS16895 and SEHA_RS06800). MetaNetX MNXR28666.
- 1-anteisopentadecanoyl-sn-glycerol 3-phosphate (12-methyl-tetradecanoyl, anteiso-C15) + fa4coa,Anteiso-C15:0 CoA Anteisopentadecanoyl-CoA → CoA + H+ + 1,2-dianteisopentadecanoyl-sn-glycerol 3-phosphate (12-methyl-tetradecanoyl, anteiso-C15) in the cytosol. anteisopentadecanoyl-1-acylglycerol-3-phosphate O-acyltransferase (EC 2.3.1.51), encoded by SEHA_RS16725. MetaNetX MNXR28675.
- CTP + H+ + 1,2-dianteisopentadecanoyl-sn-glycerol 3-phosphate (12-methyl-tetradecanoyl, anteiso-C15) → CDP-1,2-dianteisopentadecanoylglycerol (12-methyl-tetradecanoyl, anteiso-C15) + Diphosphate in the cytosol. anteisopentadecanoyl-phosphatidate cytidylyltransferase (EC 2.7.7.41), encoded by SEHA_RS01745 or WP_000922422.1. MetaNetX MNXR80505.
- CDP-1,2-dianteisopentadecanoylglycerol (12-methyl-tetradecanoyl, anteiso-C15) + Glycerol 3-phosphate → CMP + H+ + Phosphatidylglycerophosphate (12-methyl-tetradecanoyl, anteiso-C15) in the cytosol. anteisopentadecanoyl-CDPdiacylglycerolsn-glycerol-3-phosphate 3-phosphatidyltransferase (EC 2.7.8.5), encoded by WP_001160192.1 or SEHA_RS10860. MetaNetX MNXR28720.
- H2O + Phosphatidylglycerophosphate (12-methyl-tetradecanoyl, anteiso-C15) → Phosphatidylglycerol (12-methyl-tetradecanoyl, anteiso-C15) + phosphate in the cytosol. anteisopentadecanoyl-Phosphatidylglycerophosphate phosphohydrolase (EC 3.1.3.27), encoded by (WP_000154063.1 or SEHA_RS03040) or (SEHA_RS09680 or WP_000948651.1). MetaNetX MNXR28726.
- CDP-1,2-dianteisopentadecanoylglycerol (12-methyl-tetradecanoyl, anteiso-C15) + L-serine → CMP + H+ + Phosphatidylserine (12-methyl-tetradecanoyl, anteiso-C15) in the cytosol. anteisopentadecanoyl-CDPdiacylglycerol-serine O-phosphatidyltransferase (EC 2.7.8.8), encoded by SEHA_RS14210. MetaNetX MNXR28687.
- H+ + Phosphatidylserine (12-methyl-tetradecanoyl, anteiso-C15) → CO2 + Phosphatidylethanolamine (12-methyl-tetradecanoyl, anteiso-C15) in the cytosol. anteisopentadecanoyl-phosphatidylserine decarboxylase (EC 4.1.1.65), encoded by SEHA_RS23020. MetaNetX MNXR28693.
- fa12coa,Anteiso-C17:0 CoA Anteisoheptadecanoyl-CoA + Glycerol 3-phosphate → 1-anteisoheptadecanoyl-sn-glycerol 3-phosphate (14-methyl-hexadecanoyl, anteiso-C17) + CoA in the cytosol. anteisoheptadecanoyl-glycerol-3-phosphate O-acyltransferase (EC 2.3.1.15), encoded by (WP_001272784.1 or SEHA_RS22115) or (SEHA_RS16895 and SEHA_RS06800). MetaNetX MNXR28663.
- 1-anteisoheptadecanoyl-sn-glycerol 3-phosphate (14-methyl-hexadecanoyl, anteiso-C17) + fa12coa,Anteiso-C17:0 CoA Anteisoheptadecanoyl-CoA → CoA + 1,2-dianteisoheptadecanoyl-sn-glycerol 3-phosphate (14-methyl-hexadecanoyl, anteiso-C17) in the cytosol. anteisoheptadecanoyl-1-acylglycerol-3-phosphate O-acyltransferase (EC 2.3.1.51), encoded by SEHA_RS16725. MetaNetX MNXR28671.
- CTP + H+ + 1,2-dianteisoheptadecanoyl-sn-glycerol 3-phosphate (14-methyl-hexadecanoyl, anteiso-C17) → CDP-1,2-dianteisoheptadecanoylglycerol (14-methyl-hexadecanoyl, anteiso-C17) + Diphosphate in the cytosol. anteisoheptadecanoyl-phosphatidate cytidylyltransferase (EC 2.7.7.41), encoded by WP_000922422.1 or SEHA_RS01745. MetaNetX MNXR80502.
- CDP-1,2-dianteisoheptadecanoylglycerol (14-methyl-hexadecanoyl, anteiso-C17) + Glycerol 3-phosphate → CMP + H+ + Phosphatidylglycerophosphate (14-methyl-hexadecanoyl, anteiso-C17) in the cytosol. anteisoheptadecanoyl-CDPdiacylglycerolsn-glycerol-3-phosphate 3-phosphatidyltransferase (EC 2.7.8.5), encoded by WP_001160192.1 or SEHA_RS10860. MetaNetX MNXR28717.
- H2O + Phosphatidylglycerophosphate (14-methyl-hexadecanoyl, anteiso-C17) → Phosphatidylglycerol (14-methyl-hexadecanoyl, anteiso-C17) + phosphate in the cytosol. anteisoheptadecanoyl-Phosphatidylglycerophosphate phosphohydrolase (EC 3.1.3.27), encoded by (SEHA_RS03040 or WP_000154063.1) or (WP_000948651.1 or SEHA_RS09680). MetaNetX MNXR28723.
- CDP-1,2-dianteisoheptadecanoylglycerol (14-methyl-hexadecanoyl, anteiso-C17) + L-serine → CMP + H+ + Phosphatidylserine (14-methyl-hexadecanoyl, anteiso-C17) in the cytosol. anteisoheptadecanoyl-CDPdiacylglycerol-serine O-phosphatidyltransferase (EC 2.7.8.8), encoded by SEHA_RS14210. MetaNetX MNXR28684.
- H+ + Phosphatidylserine (14-methyl-hexadecanoyl, anteiso-C17) → CO2 + Phosphatidylethanolamine (14-methyl-hexadecanoyl, anteiso-C17) in the cytosol. anteisoheptadecanoyl-phosphatidylserine decarboxylase (EC 4.1.1.65), encoded by SEHA_RS23020. MetaNetX MNXR28690.

Subsystem: Glycerophospholipid metabolism